A KEGG organism pathway
Organism: Hymenobacter jejuensis (Prokaryotes > Bacteria > Bacteroidota > Hymenobacter)
The steps and any description are KEGG's general ones. This genome's genes are matched to them by orthology.

[Reaction sequence 1]
1) beta-D-Glucose 6-phosphate => D-Glucono-1,5-lactone 6-phosphate. beta-D-Glucose 6-phosphate + NADP+ <=> D-Glucono-1,5-lactone 6-phosphate + NADPH + H+ (R02736, EC 1.1.1.363, 1.1.1.49). Catalysed by glucose-6-phosphate 1-dehydrogenase: zwf (FHG12_12035). Alternatively: beta-D-Glucose 6-phosphate + NAD+ <=> D-Glucono-1,5-lactone 6-phosphate + NADH + H+ (R10907, EC 1.1.1.363). Catalysed by glucose-6-phosphate 1-dehydrogenase: zwf.
2) D-Glucono-1,5-lactone 6-phosphate => 6-Phospho-D-gluconate. D-Glucono-1,5-lactone 6-phosphate + H2O <=> 6-Phospho-D-gluconate (R02035, EC 3.1.1.31). Catalysed by 6-phosphogluconolactonase: pgl (FHG12_12040); 6-phosphogluconolactonase: FHG12_00865, FHG12_17955.
3) 6-Phospho-D-gluconate => D-Ribulose 5-phosphate. 6-Phospho-D-gluconate + NADP+ <=> D-Ribulose 5-phosphate + CO2 + NADPH + H+ (R01528, EC 1.1.1.44). Catalysed by 6-phosphogluconate dehydrogenase: gndA (FHG12_12030). Alternatively: 6-Phospho-D-gluconate + NAD+ <=> D-Ribulose 5-phosphate + CO2 + NADH + H+ (R10221, EC 1.1.1.343). Catalysed by 6-phosphogluconate dehydrogenase: gndA.
4) D-Ribulose 5-phosphate <=> D-Xylulose 5-phosphate (R01529, EC 5.1.3.1). Catalysed by ribulose-phosphate 3-epimerase: rpe (FHG12_18720).
5) From the product of step 3: D-Ribulose 5-phosphate <=> D-Ribose 5-phosphate. D-Ribose 5-phosphate <=> D-Ribulose 5-phosphate (R01056, EC 5.3.1.6). Catalysed by ribose 5-phosphate isomerase A: rpiA (FHG12_18890); ribose 5-phosphate isomerase B: rpiB (FHG12_08500).
6) D-Ribose 5-phosphate + D-Xylulose 5-phosphate <=> Sedoheptulose 7-phosphate + D-Glyceraldehyde 3-phosphate. Sedoheptulose 7-phosphate + D-Glyceraldehyde 3-phosphate <=> D-Ribose 5-phosphate + D-Xylulose 5-phosphate (R01641, EC 2.2.1.1). Catalysed by transketolase: tkt (FHG12_09230), FHG12_16010, FHG12_16025.
7) Sedoheptulose 7-phosphate + D-Glyceraldehyde 3-phosphate <=> D-Erythrose 4-phosphate + D-Fructose 6-phosphate (R08575, EC 2.2.1.2). Catalysed by transaldolase: fsa (FHG12_00280); transaldolase / glucose-6-phosphate isomerase: FHG12_09235.
8) D-Erythrose 4-phosphate + D-Xylulose 5-phosphate <=> D-Fructose 6-phosphate + D-Glyceraldehyde 3-phosphate. D-Fructose 6-phosphate + D-Glyceraldehyde 3-phosphate <=> D-Erythrose 4-phosphate + D-Xylulose 5-phosphate (R01067, EC 2.2.1.1). Catalysed by transketolase: tkt, FHG12_16010, FHG12_16025.
9) D-Fructose 6-phosphate <=> alpha-D-Glucose 6-phosphate. alpha-D-Glucose 6-phosphate <=> D-Fructose 6-phosphate (R13199, EC 5.3.1.9). Catalysed by transaldolase / glucose-6-phosphate isomerase: FHG12_09235.
10) alpha-D-Glucose 6-phosphate <=> beta-D-Glucose 6-phosphate (R02739, EC 5.3.1.9). Catalysed by transaldolase / glucose-6-phosphate isomerase: FHG12_09235.

[Reaction sequence 2]
1) Acetyl-CoA + Oxaloacetate <=> Citrate. Citrate + CoA <=> Acetyl-CoA + H2O + Oxaloacetate (R00351, EC 2.3.3.1). Catalysed by citrate synthase: FHG12_19120.
2) Citrate => Isocitrate. Citrate <=> cis-Aconitate + H2O (R01325, EC 4.2.1.3). Catalysed by aconitate hydratase: FHG12_02615. Then: Isocitrate <=> cis-Aconitate + H2O (R01900, EC 4.2.1.3). Catalysed by aconitate hydratase: FHG12_02615. Alternatively: Citrate <=> Isocitrate (R01324, EC 4.2.1.3). Catalysed by aconitate hydratase: FHG12_02615.
3) Isocitrate => 2-Oxoglutarate. Isocitrate + NADP+ <=> Oxalosuccinate + NADPH + H+ (R01899, EC 1.1.1.42). Catalysed by isocitrate dehydrogenase: FHG12_02195, FHG12_05000. Then: Oxalosuccinate <=> 2-Oxoglutarate + CO2 (R00268, EC 1.1.1.42). Catalysed by isocitrate dehydrogenase: FHG12_02195, FHG12_05000. Alternatively: Isocitrate + NADP+ <=> 2-Oxoglutarate + CO2 + NADPH + H+ (R00267, EC 1.1.1.42). Catalysed by isocitrate dehydrogenase: FHG12_02195, FHG12_05000. Alternatively: Isocitrate + NAD+ <=> 2-Oxoglutarate + CO2 + NADH + H+ (R00709, EC 1.1.1.41). Catalysed by isocitrate dehydrogenase (NAD+): FHG12_07770.
4) 2-Oxoglutarate + Enzyme N6-(lipoyl)lysine => [Dihydrolipoyllysine-residue succinyltransferase] S-succinyldihydrolipoyllysine. 2-Oxoglutarate + Thiamin diphosphate <=> 3-Carboxy-1-hydroxypropyl-ThPP + CO2 (R00621, EC 1.2.4.2). Catalysed by 2-oxoglutarate dehydrogenase E1 component: FHG12_10165. Then: 3-Carboxy-1-hydroxypropyl-ThPP + Enzyme N6-(lipoyl)lysine <=> [Dihydrolipoyllysine-residue succinyltransferase] S-succinyldihydrolipoyllysine + Thiamin diphosphate (R03316, EC 1.2.4.2). Catalysed by 2-oxoglutarate dehydrogenase E1 component: FHG12_10165. Alternatively: 2-Oxoglutarate + Enzyme N6-(lipoyl)lysine <=> [Dihydrolipoyllysine-residue succinyltransferase] S-succinyldihydrolipoyllysine + CO2 (R01700, EC 1.2.4.2). Catalysed by 2-oxoglutarate dehydrogenase E1 component: FHG12_10165.
5) [Dihydrolipoyllysine-residue succinyltransferase] S-succinyldihydrolipoyllysine => Succinyl-CoA + Enzyme N6-(dihydrolipoyl)lysine. Succinyl-CoA + Enzyme N6-(dihydrolipoyl)lysine <=> CoA + [Dihydrolipoyllysine-residue succinyltransferase] S-succinyldihydrolipoyllysine (R02570, EC 2.3.1.61). Catalysed by 2-oxoglutarate dehydrogenase E2 component (dihydrolipoamide succinyltransferase): odhB (FHG12_10170), FHG12_19855.
6) Enzyme N6-(dihydrolipoyl)lysine => Enzyme N6-(lipoyl)lysine. Enzyme N6-(dihydrolipoyl)lysine + NAD+ <=> Enzyme N6-(lipoyl)lysine + NADH + H+ (R07618, EC 1.8.1.4). Catalysed by dihydrolipoyl dehydrogenase: lpdA (FHG12_03050), lpdA (FHG12_10215).
7) Succinyl-CoA <=> Succinate. ATP + Succinate + CoA <=> ADP + Orthophosphate + Succinyl-CoA (R00405, EC 6.2.1.5). Catalysed by succinyl-CoA synthetase alpha subunit: sucD (FHG12_04905); succinyl-CoA synthetase beta subunit: sucC (FHG12_02315).
8) Succinate <=> Fumarate. Quinone + Succinate <=> Hydroquinone + Fumarate (R02164, EC 1.3.5.1). Catalysed by succinate dehydrogenase flavoprotein subunit: FHG12_02675; succinate dehydrogenase iron-sulfur subunit: FHG12_02680; succinate dehydrogenase cytochrome b subunit: FHG12_02670.
9) Fumarate <=> (S)-Malate. (S)-Malate <=> Fumarate + H2O (R01082, EC 4.2.1.2). Catalysed by fumarate hydratase, class II: fumC (FHG12_08280).
10) (S)-Malate => Oxaloacetate. (S)-Malate + NAD+ <=> Oxaloacetate + NADH + H+ (R00342, EC 1.1.1.37). Catalysed by malate dehydrogenase: mdh (FHG12_03980). Alternatively: (S)-Malate + Quinone <=> Oxaloacetate + Hydroquinone (R00361, EC 1.1.5.4). Catalysed by malate dehydrogenase (quinone): FHG12_14865.

[Reaction sequence 3]
1) Glycerone phosphate <=> D-Glyceraldehyde 3-phosphate. D-Glyceraldehyde 3-phosphate <=> Glycerone phosphate (R01015, EC 5.3.1.1). Catalysed by triosephosphate isomerase (TIM): FHG12_05955.
2) D-Glyceraldehyde 3-phosphate <=> 3-Phospho-D-glyceroyl phosphate. D-Glyceraldehyde 3-phosphate + Orthophosphate + NAD+ <=> 3-Phospho-D-glyceroyl phosphate + NADH + H+ (R01061, EC 1.2.1.12). Catalysed by glyceraldehyde 3-phosphate dehydrogenase (phosphorylating): gap (FHG12_16905).
3) 3-Phospho-D-glyceroyl phosphate <=> 3-Phospho-D-glycerate. ATP + 3-Phospho-D-glycerate <=> ADP + 3-Phospho-D-glyceroyl phosphate (R01512, EC 2.7.2.3). Catalysed by phosphoglycerate kinase: FHG12_02240.
4) 3-Phospho-D-glycerate <=> 2-Phospho-D-glycerate. 2-Phospho-D-glycerate <=> 3-Phospho-D-glycerate (R01518, EC 5.4.2.11, 5.4.2.12). Catalysed by 2,3-bisphosphoglycerate-dependent phosphoglycerate mutase: FHG12_02455; 2,3-bisphosphoglycerate-independent phosphoglycerate mutase: FHG12_08705.
5) 2-Phospho-D-glycerate <=> Phosphoenolpyruvate. 2-Phospho-D-glycerate <=> Phosphoenolpyruvate + H2O (R00658, EC 4.2.1.11). Catalysed by enolase 1/2/3: FHG12_11870.
6) Phosphoenolpyruvate => Pyruvate. ATP + Pyruvate <=> ADP + Phosphoenolpyruvate (R00200, EC 2.7.1.40). Catalysed by pyruvate kinase: pyk (FHG12_04390).

[Reaction sequence 4]
1) Acetyl-CoA + Oxaloacetate <=> Citrate. Reaction R00351 (FHG12_19120), as in step 1 of reaction sequence 2.
2) Citrate => cis-Aconitate. Reaction R01325 (FHG12_02615), as in step 2 of reaction sequence 2.
3) cis-Aconitate => Isocitrate. Reaction R01900 (FHG12_02615), as in step 2 of reaction sequence 2.
4) Isocitrate => Glyoxylate. Isocitrate <=> Succinate + Glyoxylate (R00479, EC 4.1.3.1). Catalysed by isocitrate/methylisocitrate lyase: aceA (FHG12_13725).
5) Acetyl-CoA + Glyoxylate <=> (S)-Malate. (S)-Malate + CoA <=> Acetyl-CoA + H2O + Glyoxylate (R00472, EC 2.3.3.9). Catalysed by malate synthase: aceB (FHG12_13720).
6) (S)-Malate <=> Oxaloacetate. Reaction R00342 (mdh), as in step 10 of reaction sequence 2.

[Reaction sequence 5]
1) Glycine + Lipoylprotein <=> [Protein]-S8-aminomethyldihydrolipoyllysine + CO2 (R03425, EC 1.4.4.2). Catalysed by glycine cleavage system P protein (glycine dehydrogenase): gcvP (FHG12_10090).
2) [Protein]-S8-aminomethyldihydrolipoyllysine + Tetrahydrofolate <=> Dihydrolipoylprotein + 5,10-Methylenetetrahydrofolate + Ammonia (R04125, EC 2.1.2.10). Catalysed by glycine cleavage system T protein (aminomethyltransferase): gcvT (FHG12_13685).
3) Dihydrolipoylprotein => Lipoylprotein. Dihydrolipoylprotein + NAD+ <=> Lipoylprotein + NADH + H+ (R03815, EC 1.8.1.4). Catalysed by dihydrolipoyl dehydrogenase: lpdA.
4) From the substrate of step 2: Glycine + Tetrahydrofolate => Ammonia + 5,10-Methylenetetrahydrofolate. Glycine + Tetrahydrofolate + NAD+ <=> 5,10-Methylenetetrahydrofolate + Ammonia + CO2 + NADH + H+ (R01221, EC 1.4.1.27). Catalysed by glycine cleavage system P protein (glycine dehydrogenase): gcvP; dihydrolipoyl dehydrogenase: lpdA; glycine cleavage system T protein (aminomethyltransferase): gcvT; glycine cleavage system H protein: gcvH (FHG12_11030).

[Reaction sequence 6]
1) L-Serine => O-Acetyl-L-serine. L-Serine + Acetyl-CoA <=> O-Acetyl-L-serine + CoA (R00586, EC 2.3.1.30). Catalysed by serine O-acetyltransferase: FHG12_04275.
2) O-Acetyl-L-serine + Hydrogen sulfide => L-Cysteine. O-Acetyl-L-serine + Hydrogen sulfide <=> L-Cysteine + Acetate (R00897, EC 2.5.1.47). Catalysed by cysteine synthase: cysK (FHG12_04270).

[Reaction sequence 7]
1) Acetyl-CoA <=> Acetyl phosphate. Acetyl-CoA + Orthophosphate <=> CoA + Acetyl phosphate (R00230, EC 2.3.1.8). Catalysed by phosphate acetyltransferase: FHG12_00775.
2) Acetyl phosphate <=> Acetate. ATP + Acetate <=> ADP + Acetyl phosphate (R00315, EC 2.7.2.1). Catalysed by acetate kinase: FHG12_00780.

[Reaction sequence 8 (genes listed for only part of it)]
1) CO2 + D-Ribulose 1,5-bisphosphate => 3-Phospho-D-glycerate. Reaction R00024. No gene is listed for this step.
2) 3-Phospho-D-glycerate <=> 3-Phospho-D-glyceroyl phosphate. Reaction R01512 (FHG12_02240), as in step 3 of reaction sequence 3.
3) 3-Phospho-D-glyceroyl phosphate <=> D-Glyceraldehyde 3-phosphate. Reaction R01061 (gap), as in step 2 of reaction sequence 3.
4) D-Glyceraldehyde 3-phosphate <=> Glycerone phosphate. Reaction R01015 (FHG12_05955), as in step 1 of reaction sequence 3.
5) D-Glyceraldehyde 3-phosphate + Glycerone phosphate <=> D-Fructose 1,6-bisphosphate. D-Fructose 1,6-bisphosphate <=> Glycerone phosphate + D-Glyceraldehyde 3-phosphate (R01068, EC 4.1.2.13). Catalysed by fructose-bisphosphate aldolase, class II: fbaA (FHG12_00095); fructose-bisphosphate aldolase, class I: FHG12_12745.
6) D-Fructose 1,6-bisphosphate => D-Fructose 6-phosphate. D-Fructose 1,6-bisphosphate + H2O <=> D-Fructose 6-phosphate + Orthophosphate (R00762, EC 3.1.3.11). Catalysed by fructose-1,6-bisphosphatase I: FHG12_20010, FHG12_20890.
7) D-Fructose 6-phosphate + D-Glyceraldehyde 3-phosphate <=> D-Erythrose 4-phosphate + D-Xylulose 5-phosphate. Reaction R01067 (tkt, FHG12_16010, FHG12_16025), as in step 8 of reaction sequence 1.
8) D-Erythrose 4-phosphate + Glycerone phosphate => Sedoheptulose 1,7-bisphosphate. Sedoheptulose 1,7-bisphosphate <=> Glycerone phosphate + D-Erythrose 4-phosphate (R01829, EC 4.1.2.13). Catalysed by fructose-bisphosphate aldolase, class II: fbaA; fructose-bisphosphate aldolase, class I: FHG12_12745.
9) From the product of step 7: D-Erythrose 4-phosphate + D-Fructose 6-phosphate <=> Sedoheptulose 7-phosphate + D-Glyceraldehyde 3-phosphate. Reaction R08575 (fsa, FHG12_09235), as in step 7 of reaction sequence 1.
10) From the product of step 8: Sedoheptulose 1,7-bisphosphate => Sedoheptulose 7-phosphate. Reaction R01845. No gene is listed for this step.
11) Sedoheptulose 7-phosphate + D-Glyceraldehyde 3-phosphate <=> D-Ribose 5-phosphate + D-Xylulose 5-phosphate. Reaction R01641 (tkt, FHG12_16010, FHG12_16025), as in step 6 of reaction sequence 1.
12) D-Ribose 5-phosphate <=> D-Ribulose 5-phosphate. Reaction R01056 (rpiA, rpiB), as in step 5 of reaction sequence 1.
13) From the product of step 11: D-Xylulose 5-phosphate <=> D-Ribulose 5-phosphate. Reaction R01529 (rpe), as in step 4 of reaction sequence 1.
14) D-Ribulose 5-phosphate => D-Ribulose 1,5-bisphosphate. Reaction R01523. No gene is listed for this step.

[Reaction sequence 9 (genes listed for only part of it)]
1) D-Gluconic acid => 2-Dehydro-3-deoxy-D-gluconate. Reaction R01538. No gene is listed for this step.
2) 2-Dehydro-3-deoxy-D-gluconate => 2-Dehydro-3-deoxy-6-phospho-D-gluconate. ATP + 2-Dehydro-3-deoxy-D-gluconate <=> ADP + 2-Dehydro-3-deoxy-6-phospho-D-gluconate (R01541, EC 2.7.1.45). Catalysed by 2-dehydro-3-deoxygluconokinase: FHG12_20910.
3) 2-Dehydro-3-deoxy-6-phospho-D-gluconate <=> D-Glyceraldehyde 3-phosphate + Pyruvate (R05605, EC 4.1.2.14). Catalysed by 2-dehydro-3-deoxyphosphogluconate aldolase / (4S)-4-hydroxy-2-oxoglutarate aldolase: FHG12_20905.
4) D-Glyceraldehyde 3-phosphate <=> 3-Phospho-D-glyceroyl phosphate. Reaction R01061 (gap), as in step 2 of reaction sequence 3.
5) 3-Phospho-D-glyceroyl phosphate <=> 3-Phospho-D-glycerate. Reaction R01512 (FHG12_02240), as in step 3 of reaction sequence 3.

[Reaction sequence 10]
1) Propanoyl-CoA => (S)-Methylmalonyl-CoA. ATP + Propanoyl-CoA + HCO3- <=> ADP + Orthophosphate + (S)-Methylmalonyl-CoA (R01859, EC 6.4.1.3). Catalysed by propionyl-CoA carboxylase beta subunit: FHG12_03765.
2) (S)-Methylmalonyl-CoA => (R)-Methylmalonyl-CoA. (R)-Methylmalonyl-CoA <=> (S)-Methylmalonyl-CoA (R02765, EC 5.1.99.1). Catalysed by methylmalonyl-CoA/ethylmalonyl-CoA epimerase: mce (FHG12_15370).
3) (R)-Methylmalonyl-CoA <=> Succinyl-CoA (R00833, EC 5.4.99.2). Catalysed by methylmalonyl-CoA mutase: scpA (FHG12_13235), FHG12_13240.

[Reaction sequence 11 (genes listed for only part of it)]
1) 3-Phospho-D-glycerate => 3-Phosphonooxypyruvate. 3-Phospho-D-glycerate + NAD+ <=> 3-Phosphonooxypyruvate + NADH + H+ (R01513, EC 1.1.1.95). Catalysed by D-3-phosphoglycerate dehydrogenase / 2-oxoglutarate reductase: serA (FHG12_14185), FHG12_20340.
2) 3-Phosphonooxypyruvate => O-Phospho-L-serine. O-Phospho-L-serine + 2-Oxoglutarate <=> 3-Phosphonooxypyruvate + L-Glutamate (R04173, EC 2.6.1.52). Catalysed by phosphoserine aminotransferase: FHG12_19935.
3) O-Phospho-L-serine => L-Serine. Reaction R00582. No gene is listed for this step.

[Further reactions]
  Acetyl-CoA => Malonyl-CoA. ATP + Acetyl-CoA + HCO3- <=> ADP + Orthophosphate + Malonyl-CoA (R00742, EC 6.4.1.2). Catalysed by acetyl-CoA carboxylase, biotin carboxylase subunit: accC (FHG12_18825), accC (FHG12_20395); acetyl-CoA carboxylase carboxyl transferase subunit alpha: FHG12_17765; acetyl-CoA carboxylase carboxyl transferase subunit beta: FHG12_12750; acetyl-CoA carboxylase biotin carboxyl carrier protein: accB (FHG12_20390).
  Crotonoyl-CoA <=> (S)-3-Hydroxybutanoyl-CoA. (S)-3-Hydroxybutanoyl-CoA <=> Crotonoyl-CoA + H2O (R03026, EC 4.2.1.150). Catalysed by short-chain-enoyl-CoA hydratase: FHG12_11105.
  (S)-3-Hydroxybutanoyl-CoA <=> Acetoacetyl-CoA. (S)-3-Hydroxybutanoyl-CoA + NAD+ <=> Acetoacetyl-CoA + NADH + H+ (R01975, EC 1.1.1.35). Catalysed by 3-hydroxyacyl-CoA dehydrogenase: FHG12_06140.
  Acetoacetyl-CoA <=> Acetyl-CoA. 2 Acetyl-CoA <=> CoA + Acetoacetyl-CoA (R00238, EC 2.3.1.9). Catalysed by acetyl-CoA C-acetyltransferase: FHG12_20525.
  (2S)-Ethylmalonyl-CoA <=> (2R)-Ethylmalonyl-CoA (R09979, EC 5.1.99.1). Catalysed by methylmalonyl-CoA/ethylmalonyl-CoA epimerase: mce.
  Pyruvate => Oxaloacetate. ATP + Pyruvate + HCO3- <=> ADP + Orthophosphate + Oxaloacetate (R00344, EC 6.4.1.1). Catalysed by pyruvate carboxylase: FHG12_00500.
  D-Fructose 6-phosphate => D-Fructose 1,6-bisphosphate. ATP + D-Fructose 6-phosphate <=> ADP + D-Fructose 1,6-bisphosphate (R00756, EC 2.7.1.11). Catalysed by 6-phosphofructokinase 1: pfkA (FHG12_15955); 6-phosphofructokinase 2: FHG12_05185.
  Hydrogen peroxide => Oxygen. 2 Hydrogen peroxide <=> Oxygen + 2 H2O (R00009, EC 1.11.1.6). Catalysed by catalase: FHG12_13560, FHG12_18405.
  Glycine => L-Serine. 5,10-Methylenetetrahydrofolate + Glycine + H2O <=> Tetrahydrofolate + L-Serine (R00945, EC 2.1.2.1). Catalysed by glycine hydroxymethyltransferase: FHG12_08490.
  Coenzyme M 7-mercaptoheptanoylthreonine-phosphate heterodisulfide => Coenzyme B + Coenzyme M. Coenzyme M 7-mercaptoheptanoylthreonine-phosphate heterodisulfide + Dihydromethanophenazine <=> Coenzyme B + Coenzyme M + Methanophenazine (R04540, EC 1.8.98.1). Catalysed by heterodisulfide reductase subunit D: FHG12_07860.
  Acetate => Acetyl-CoA. ATP + Acetate + CoA <=> AMP + Diphosphate + Acetyl-CoA (R00235, EC 6.2.1.1). Catalysed by acetyl-CoA synthetase: acs (FHG12_19705).
  10-Formyltetrahydrofolate => 5,10-Methenyltetrahydrofolate. 5,10-Methenyltetrahydrofolate + H2O <=> 10-Formyltetrahydrofolate + H+ (R01655, EC 3.5.4.9). Catalysed by methylenetetrahydrofolate dehydrogenase (NADP+) / methenyltetrahydrofolate cyclohydrolase: FHG12_19160.
  5,10-Methenyltetrahydrofolate => 5,10-Methylenetetrahydrofolate. 5,10-Methylenetetrahydrofolate + NADP+ <=> 5,10-Methenyltetrahydrofolate + NADPH (R01220, EC 1.5.1.5). Catalysed by methylenetetrahydrofolate dehydrogenase (NADP+) / methenyltetrahydrofolate cyclohydrolase: FHG12_19160.
  5,10-Methylenetetrahydrofolate => 5-Methyltetrahydrofolate. 5-Methyltetrahydrofolate + NAD+ <=> 5,10-Methylenetetrahydrofolate + NADH + H+ (R07168, EC 1.5.1.54). Catalysed by methylenetetrahydrofolate reductase (NADH): metF (FHG12_09455).
  3-Oxopropanoate => Acetyl-CoA. 3-Oxopropanoate + CoA + NAD+ <=> Acetyl-CoA + CO2 + NADH + H+ (R00705, EC 1.2.1.18, 1.2.1.27). Catalysed by malonate-semialdehyde dehydrogenase (acetylating) / methylmalonate-semialdehyde dehydrogenase: FHG12_17210.
  3-Oxopropanoate => Acetyl-CoA. 3-Oxopropanoate + CoA + NADP+ <=> Acetyl-CoA + CO2 + NADPH + H+ (R00706, EC 1.2.1.18). Catalysed by malonate-semialdehyde dehydrogenase (acetylating) / methylmalonate-semialdehyde dehydrogenase: FHG12_17210.
  Oxaloacetate => Phosphoenolpyruvate. ATP + Oxaloacetate <=> ADP + Phosphoenolpyruvate + CO2 (R00341, EC 4.1.1.49). Catalysed by phosphoenolpyruvate carboxykinase (ATP): pckA (FHG12_17805).
  (S)-Malate <=> Pyruvate + CO2. (S)-Malate + NADP+ <=> Pyruvate + CO2 + NADPH + H+ (R00216, EC 1.1.1.40). Catalysed by malate dehydrogenase (oxaloacetate-decarboxylating)(NADP+): FHG12_11045, FHG12_20780.
  D-Ribose 5-phosphate <=> 5-Phospho-alpha-D-ribose 1-diphosphate. ATP + D-Ribose 5-phosphate <=> AMP + 5-Phospho-alpha-D-ribose 1-diphosphate (R01049, EC 2.7.6.1). Catalysed by ribose-phosphate pyrophosphokinase: FHG12_04480.
  2-Oxoglutarate <=> L-Glutamate. L-Glutamate + NADP+ + H2O <=> 2-Oxoglutarate + Ammonia + NADPH + H+ (R00248, EC 1.4.1.3). Catalysed by glutamate dehydrogenase (NAD(P)+): FHG12_07560.
  Pyruvate => Acetyl-CoA. Pyruvate + CoA + NAD+ <=> Acetyl-CoA + CO2 + NADH + H+ (R00209, EC 1.2.1.104). Catalysed by pyruvate dehydrogenase E1 component subunit alpha: pdhA (FHG12_08085); pyruvate dehydrogenase E1 component subunit beta: FHG12_20830; dihydrolipoyl dehydrogenase: lpdA; pyruvate dehydrogenase E2 component (dihydrolipoyllysine-residue acetyltransferase): FHG12_15005.
  (S)-3-Hydroxybutanoyl-CoA <=> Acetoacetyl-CoA. (S)-3-Hydroxybutanoyl-CoA + NADP+ <=> Acetoacetyl-CoA + NADPH + H+ (R01976, EC 1.1.1.157). Catalysed by 3-hydroxybutyryl-CoA dehydrogenase: FHG12_07970, FHG12_10020, FHG12_19060.
  2-Oxoglutarate => Succinyl-CoA. 2-Oxoglutarate + CoA + NAD+ <=> Succinyl-CoA + CO2 + NADH + H+ (R08549, EC 1.2.1.105). Catalysed by 2-oxoglutarate dehydrogenase E1 component: FHG12_10165; dihydrolipoyl dehydrogenase: lpdA; 2-oxoglutarate dehydrogenase E2 component (dihydrolipoamide succinyltransferase): odhB, FHG12_19855.
  alpha-D-Glucose 6-phosphate <=> beta-D-Fructose 6-phosphate (R02740, EC 5.3.1.9). Catalysed by transaldolase / glucose-6-phosphate isomerase: FHG12_09235.
  L-Serine => Ammonia + Pyruvate. L-Serine <=> Pyruvate + Ammonia (R00220, EC 4.3.1.17, 4.3.1.19). Catalysed by L-serine dehydratase: sdaAA (FHG12_06550), sdaAB (FHG12_18355); threonine dehydratase: ilvA (FHG12_17715).
  D-Gluconic acid => 6-Phospho-D-gluconate. ATP + D-Gluconic acid <=> ADP + 6-Phospho-D-gluconate (R01737, EC 2.7.1.12). Catalysed by gluconokinase: FHG12_15665.
  Links beta-D-Glucose and D-Glucono-1,5-lactone. beta-D-Glucose + NAD+ <=> D-Glucono-1,5-lactone + NADH + H+ (R01520, EC 1.1.1.47). Catalysed by glucose 1-dehydrogenase: FHG12_00230.
  D-Glucono-1,5-lactone => D-Gluconic acid. D-Glucono-1,5-lactone + H2O <=> D-Gluconic acid (R01519, EC 3.1.1.17). Catalysed by gluconolactonase: FHG12_07130.
  Links beta-D-Glucose and D-Glucono-1,5-lactone. beta-D-Glucose + NADP+ <=> D-Glucono-1,5-lactone + NADPH + H+ (R01521, EC 1.1.1.47). Catalysed by glucose 1-dehydrogenase: FHG12_00230.

This pathway is Carbon metabolism - Hymenobacter jejuensis.
KEGG pathway hyj01200
Class: Pathway map

[Modules complete in this genome]
  Cysteine biosynthesis, serine => cysteine (M00021)
  Citrate cycle, first carbon oxidation, oxaloacetate => 2-oxoglutarate (M00010)
  Citrate cycle, second carbon oxidation, 2-oxoglutarate => oxaloacetate (M00011)
  Glyoxylate cycle (M00012)
  Glycolysis, core module involving three-carbon compounds (M00002)
  Pentose phosphate pathway (Pentose phosphate cycle) (M00004)
  PRPP biosynthesis, ribose-5P => PRPP (M00005)
  Pentose phosphate pathway, oxidative phase, glucose-6P => ribulose-5P (M00006)
  Pentose phosphate pathway, non-oxidative phase, fructose-6P => ribose-5P (M00007)
  Citrate cycle (TCA cycle, Krebs cycle) (M00009)
  Glycine cleavage system (M00621)
  Phosphate acetyltransferase-acetate kinase pathway, acetyl-CoA => acetate (M00579)
  Pyruvate oxidation, pyruvate => acetyl-CoA (M00307)
